AGORA2 Streptococcus agalactiae GB00219: Plant polysaccharide degradation
Organism: Streptococcus agalactiae GB00219
5 reactions and 4 genes.

- Apigenin 7-O-beta-D-glucoside + UDP-apiose ⇌ Apigenin 7-O-[beta-D-apiosyl-(1->2)-beta-D-glucoside] + proton + UDP in the cytosol. UDP-apiose:apigenin 7-O-beta-D-glucoside 2-O-beta-D-apiofuranosyltransferase, encoded by SAG0317_RS12850.
- Digalacturonate + Water ⇌ 2 D-Galacturonate in the cytosol. Digalacturonate hydrolase, encoded by SAG0317_RS11155.
- Water + Melibiose → D-Galactose + D-glucose in the cytosol. a-galactosidase (melibiose) (EC 3.2.1.22), encoded by WP_001122132.1 or SAG0317_RS13185.
- Water + Stachyose ⇌ D-Galactose + Raffinose in the cytosol. a-galactosidase (stachyose) (EC 3.2.1.22), encoded by WP_001122132.1 or SAG0317_RS13185.
- Water + Raffinose → D-Galactose + Sucrose in the cytosol. Raffinose galactohydrolase (EC 3.2.1.22), encoded by SAG0317_RS13185 or WP_001122132.1.